Cardiolipin Biosynthesis CL(16:0/18:1(11Z)/18:3(6Z,9Z,12Z)/20:5(5Z,8Z,11Z,14Z,17Z)) (SMP0083724, PW084742)

Organism: Caenorhabditis elegans
Category: Metabolite Pathway / Metabolic

Description:
Cardiolipin (CL) is an important component of the inner mitochondrial membrane where it constitutes about 20% of the total lipid composition. It is essential for the optimal function of numerous enzymes that are involved in mitochondrial energy metabolism (Wikipedia). Cardiolipin biosynthesis occurs mainly in the mitochondria, but there also exists an alternative synthesis route for CDP-diacylglycerol that takes place in the endoplasmic reticulum. This second route may supplement this pathway. All membrane-localized enzymes are coloured dark green in the image. First, dihydroxyacetone phosphate (or glycerone phosphate) from glycolysis is used by the cytosolic enzyme glycerol-3-phosphate dehydrogenase [NAD(+)] to synthesize sn-glycerol 3-phosphate. Second, the mitochondrial outer membrane enzyme glycerol-3-phosphate acyltransferase esterifies an acyl-group to the sn-1 position of sn-glycerol 3-phosphate to form 1-acyl-sn-glycerol 3-phosphate (lysophosphatidic acid or LPA). Third, the enzyme 1-acyl-sn-glycerol-3-phosphate acyltransferase converts LPA into phosphatidic acid (PA or 1,2-diacyl-sn-glycerol 3-phosphate) by esterifying an acyl-group to the sn-2 position of the glycerol backbone. PA is then transferred to the inner mitochondrial membrane to continue cardiolipin synthesis. Fourth, magnesium-dependent phosphatidate cytidylyltransferase catalyzes the conversion of PA into CDP-diacylglycerol. Fifth, CDP-diacylglycerol--glycerol-3-phosphate 3-phosphatidyltransferase synthesizes phosphatidylglycerophosphate (PGP). Sixth, phosphatidylglycerophosphatase and protein-tyrosine phosphatase dephosphorylates PGP to form phosphatidylglycerol (PG). Last, cardiolipin synthase catalyzes the synthesis of cardiolipin by transferring a phosphatidyl group from a second CDP-diacylglycerol to PG.

Reactions:
1. NADH + Dihydroxyacetone phosphate + Hydrogen Ion => NAD + Glycerol 3-phosphate; enzyme: Glycerol-3-phosphate dehydrogenase [NAD(+)], cytoplasmic (gpdh-2)
2. Palmityl-CoA + Glycerol 3-phosphate => Coenzyme A + LPA(16:0/0:0); enzyme: Probable glycerol-3-phosphate acyltransferase, mitochondrial (acl-6)
3. LPA(16:0/0:0) + cis-Vaccenoyl-CoA => Coenzyme A + PA(16:0/18:1(11Z)); enzyme: Putative 1-acyl-sn-glycerol-3-phosphate acyltransferase acl-1 (acl-1)
4. Transport: PA(16:0/18:1(11Z)) [Mitochondrial Outer Membrane] => PA(16:0/18:1(11Z)) [Mitochondrial Inner Membrane]
5. Cytidine triphosphate + PA(16:0/18:1(11Z)) => CDP-DG(16:0/18:1(11Z)) + Pyrophosphate; enzyme: Phosphatidate cytidylyltransferase (cdgs-1); EC 2.7.7.41
6. CDP-DG(16:0/18:1(11Z)) + Glycerol 3-phosphate => Cytidine monophosphate + PGP(16:0/18:1(11Z)); enzyme: CDP-diacylglycerol--glycerol-3-phosphate 3-phosphatidyltransferase (pgs-1); EC 2.7.8.5
7. Water + PGP(16:0/18:1(11Z)) => PG(16:0/18:1(11Z)) + Phosphate; enzyme: Uncharacterized protein (F13D11.3)
8. CDP-DG(18:3(6Z,9Z,12Z)/20:5(5Z,8Z,11Z,14Z,17Z)) + PG(16:0/18:1(11Z)) => Cytidine monophosphate + CL(16:0/18:1(11Z)/18:3(6Z,9Z,12Z)/20:5(5Z,8Z,11Z,14Z,17Z)); enzyme: Probable cardiolipin synthase (CMP-forming) (crls-1)

Linked pathways:
Glycolysis via Dihydroxyacetone phosphate

Proteins:
Probable glycerol-3-phosphate dehydrogenase 2 (gpdh-2, P34517); Probable cardiolipin synthase (CMP-forming) (crls-1, O01916); Uncharacterized protein (F13D11.3, Q19388); CDP-diacylglycerol--glycerol-3-phosphate 3-phosphatidyltransferase (pgs-1, Q9BL79); Phosphatidate cytidylyltransferase (cdgs-1, P53439); Putative 1-acyl-sn-glycerol-3-phosphate acyltransferase acl-1 (acl-1, Q93841); Probable glycerol-3-phosphate acyltransferase, mitochondrial (acl-6, Q22949)

Metabolites:
CDP-DG(16:0/18:1(11Z)); CDP-DG(18:3(6Z,9Z,12Z)/20:5(5Z,8Z,11Z,14Z,17Z)); CL(16:0/18:1(11Z)/18:3(6Z,9Z,12Z)/20:5(5Z,8Z,11Z,14Z,17Z)); Coenzyme A; Cytidine monophosphate; Cytidine triphosphate; Dihydroxyacetone phosphate; Glycerol 3-phosphate; Hydrogen Ion; LPA(16:0/0:0); NAD; NADH; PA(16:0/18:1(11Z)); PG(16:0/18:1(11Z)); PGP(16:0/18:1(11Z)); Palmityl-CoA; Phosphate; Pyrophosphate; Water; cis-Vaccenoyl-CoA

References:
PMID 22409430, PMID 28978773, PMID 26121959, PMID 7906398, PMID 9851916, PMID 24449268